acetaldehyde biosynthesis I in an organism or community that the file does not name
Subsystem of Oscillatoria-nigro-viridis (paromita98/RECONSTRUCTION-OF-GENOME-SCALE-METABOLIC-MODEL), a genome-scale metabolic model of an organism or community that the file does not name. It holds 17 reactions and 1 gene.

1. Ethanol:NAD+ oxidoreductase, EC 1.1.1.1
   NAD + Ethanol <-> H+ + NADH + Acetaldehyde  (cytosol)
   Genes: NC_019729_1_6436876_6439458
   KEGG R00754; MetaNetX MNXR95725

2. Glycerol:NAD+ oxidoreductase, EC 1.1.1.1
   NAD + Glycerol <-> H+ + NADH + D-Glyceraldehyde  (cytosol)
   Genes: NC_019729_1_6436876_6439458
   KEGG R01036; MetaNetX MNXR95709

3. Retinol:NAD+ oxidoreductase, EC 1.1.1.1
   NAD + Retinol <-> H+ + NADH + Retinal  (cytosol)
   Genes: NC_019729_1_6436876_6439458
   KEGG R02124; MetaNetX MNXR103439

4. Propane-1,3-diol:NAD+ 1-oxidoreductase, EC 1.1.1.1
   H+ + NADH + Propanal <-> NAD + Optal  (cytosol)
   Genes: NC_019729_1_6436876_6439458
   KEGG R02377; MetaNetX MNXR95727

5. Phenylethylalcohol:NAD+ oxidoreductase, EC 1.1.1.1
   NAD + 2-phenylethanol <-> H+ + NADH + alpha-Tolualdehyde  (cytosol)
   Genes: NC_019729_1_6436876_6439458
   KEGG R02611; MetaNetX MNXR95722

6. 4-Hydroxyphenylethanol:NAD+ oxidoreductase, EC 1.1.1.1
   NAD + Tyrosol <-> H+ + NADH + 4-Hydroxyphenylacetaldehyde  (cytosol)
   Genes: NC_019729_1_6436876_6439458
   KEGG R04304; MetaNetX MNXR108795

7. rxn03282, EC 1.1.1.1
   NAD + 5beta-Cholestane-3alpha,7alpha,26-triol <-> H+ + NADH + 3alpha,7alpha-Dihydroxy-5beta-cholestan-26-al  (cytosol)
   Genes: NC_019729_1_6436876_6439458
   KEGG R04805; MetaNetX MNXR109129

8. 3,4-Dihydroxyphenylethyleneglycol:NAD+ oxidoreductase, EC 1.1.1.1
   NAD + 3,4-Dihydroxyphenylethyleneglycol <-> H+ + NADH + 3,4-Dihydroxymandelaldehyde  (cytosol)
   Genes: NC_019729_1_6436876_6439458
   KEGG R04880; MetaNetX MNXR94833

9. 3-Methylbutanol:NAD(P) oxidoreductase, EC 1.1.1.1
   NAD + Isoamyl alcohol <-> H+ + NADH + 3-Methylbutanal  (cytosol)
   Genes: NC_019729_1_6436876_6439458
   MetaNetX MNXR95720

10. 1-hydroxymethylnaphthalene:NAD+ oxidoreductase, EC 1.1.1.1
   NAD + 1-Naphthalenemethanol <-> H+ + NADH + 1-Naphthaldehyde  (cytosol)
   Genes: NC_019729_1_6436876_6439458
   KEGG R06917; MetaNetX MNXR110642

11. (2-naphthyl)methanol:NAD+ oxidoreductase, EC 1.1.1.1
   NAD + (2-Naphthyl)methanol <-> H+ + NADH + 2-Naphthaldehyde  (cytosol)
   Genes: NC_019729_1_6436876_6439458
   KEGG R06927; MetaNetX MNXR110652

12. Trichloroethanol:NAD+ oxidoreductase, EC 1.1.1.1
   H+ + NADH + Chloral hydrate -> H2O + NAD + Trichloroethanol  (cytosol)
   Genes: NC_019729_1_6436876_6439458
   KEGG R07105; MetaNetX MNXR110813

13. alcophosphamide:NAD+ oxidoreductase, EC 1.1.1.1
   H+ + NADH + Aldophosphamide <-> NAD + Alcophosphamide  (cytosol)
   Genes: NC_019729_1_6436876_6439458
   KEGG R08281; MetaNetX MNXR111836

14. 2-phenyl-1,3-propanediol monocarbamate:NAD+ oxidoreductase, EC 1.1.1.1
   NAD + 2-Phenyl-1,3-propanediol monocarbamate <-> H+ + NADH + 3-Carbamoyl-2-phenylpropionaldehyde  (cytosol)
   Genes: NC_019729_1_6436876_6439458
   KEGG R08306; MetaNetX MNXR111858

15. 4-hydroxy-5-phenyltetrahydro-1,3-oxazin-2-one:NAD+ oxidoreductase, EC 1.1.1.1
   NAD + 4-Hydroxy-5-phenyltetrahydro-1,3-oxazin-2-one <-> H+ + NADH + 5-Phenyl-1,3-oxazinane-2,4-dione  (cytosol)
   Genes: NC_019729_1_6436876_6439458
   KEGG R08310; MetaNetX MNXR111862

16. trans-3-Chloro-2-propene-1-ol:NAD+ oxidoreductase, EC 1.1.1.1
   NAD + trans-3-Chloro-2-propene-1-ol <-> H+ + NADH + 3-Chloroallyl aldehyde  (cytosol)
   Genes: NC_019729_1_6436876_6439458
   KEGG R05233; MetaNetX MNXR109409

17. cis-3-Chloro-2-propene-1-ol:NAD+ oxidoreductase, EC 1.1.1.1
   NAD + cis-3-Chloro-2-propene-1-ol <-> H+ + NADH + cis-3-Chloroallyl aldehyde  (cytosol)
   Genes: NC_019729_1_6436876_6439458
   KEGG R05234; MetaNetX MNXR109410